One subsystem of Lactobacillus rhamnosus strain 116 (Tjmoutinho/Lactobacillus), a genome-scale metabolic model of Lacticaseibacillus rhamnosus: 4 reactions and 4 genes.
The model file names no subsystems; reactions are grouped by the subsystem or pathway that their identifiers have in BiGG, VMH, KEGG or MetaCyc, so a group may be only a fragment of its pathway.

1. beta-D-Galactosyl-1,4-beta-D-glucosylceramide galactohydrolase, EC 3.2.1.23
   H2O + LacCer <-> Galactose + Glucocerebroside  (cytosol)
   Genes: 47715__SBML_DOTWSBML_DOT__peg_._1125

2. beta-D-Galactosyl-1,4-beta-D-glucosylceramide galactohydrolase, EC 3.2.1.23
   H2O + LacCer <-> beta D-Galactose + Glucocerebroside  (cytosol)
   Genes: 47715__SBML_DOTWSBML_DOT__peg_._1125

3. Sphingomyelin cholinephosphohydrolase, EC 3.1.4.12
   H2O + Sphingomyelin <-> H+ + Ceramide + Phosphocholine  (cytosol)
   Genes: 47715__SBML_DOTWSBML_DOT__peg_._1260

4. Acylneuraminyl hydrolase, EC 3.2.1.18
   Neu5Ac + Cerebroside <-> H2O + GM4  (cytosol)
   Genes: 47715__SBML_DOTWSBML_DOT__peg_._1310 or 47715__SBML_DOTWSBML_DOT__peg_._1389

Genes: 47715__SBML_DOTWSBML_DOT__peg_._1125, 47715__SBML_DOTWSBML_DOT__peg_._1260, 47715__SBML_DOTWSBML_DOT__peg_._1310, 47715__SBML_DOTWSBML_DOT__peg_._1389

Subsystem: Sphingolipid metabolism